Selenocompound metabolism in Bacillus licheniformis (strain DSM 13 / ATCC 14580)
Subsystem of Path2Models BMID000000140530, a genome-scale metabolic model of Bacillus licheniformis (strain DSM 13 / ATCC 14580). It holds 10 reactions and 13 genes.
The model assigns no subsystems; reactions are grouped by the KEGG pathway of their KEGG reaction, so a group may be only a fragment of its pathway. Arrows are two-way because the pipeline did not curate directions.

- 2 H(+) + 3 H2O + 3 NADP(+) + hydrogen selenide <=> 5 H(+) + selenous acid + 3 NADPH in the intracellular. Hydrogen selenide:NADP+ oxidoreductase (EC 1.8.1.2, 1.8.1.9), encoded by BL02042 or BL02225 or BL03143 or BL03415.
- H(+) + L-alanine zwitterion + an oxidized electron acceptor + hydrogen selenide <=> AH2 + L-selenocysteine zwitterion in the intracellular. L-selenocysteine selenide-lyase (L-alanine-forming) (EC 4.4.1.16), encoded by BL02164.
- H(+) + O-phosphonato-L-homoserine(2-) + L-selenocysteine zwitterion <=> H(+) + L-selenocystathionine + phosphate in the intracellular. O-phosphorylhomoserine:selenocysteine Se-(3-amino-3-carboxypropyl)transferase (EC 2.5.1.-, 2.5.1.48), encoded by BL02660.
- H(+) + L-selenocystathionine + succinate(2-) <=> L-selenocysteine zwitterion + O-succinyl-L-homoserinate(1-) in the intracellular. O4-succinyl-L-homoserine:L-selenocysteine Se-(3-amino-3-carboxypropyl)transferase (EC 2.5.1.48), encoded by BL02660.
- 2 H(+) + NH4(+) + pyruvate + selenohomocysteine <=> 2 H(+) + L-selenocystathionine + H2O in the intracellular. Selenocystathionine L-homocysteine-lyase (deaminating) (EC 4.4.1.8), encoded by BL02018 or BL02532 or BL02659.
- 2 H(+) + selenic acid + ATP <=> 2 H(+) + diphosphate(3-) + adenosine 5'-phosphoselenate in the intracellular. ATP:selenate adenylyltransferase (EC 2.7.7.4), encoded by BL02284.
- diphosphate(3-) + AMP + Sem-tRNA(Met) <=> L-selenomethionine + ATP + tRNA(Met) in the intracellular. Selenomethionine:tRNAMet ligase (AMP-forming) (EC 6.1.1.10), encoded by BL00533.
- 5 H(+) + L-selenomethionine + tetrahydropteroyltri-L-glutamate(4-) <=> 5 H(+) + selenohomocysteine + 5-methyltetrahydropteroyltri-L-glutamate(4-) in the intracellular. 5-methyltetrahydropteroyltri-L-glutamate:L-selenohomocysteine Se-methyltransferase (EC 2.1.1.13, 2.1.1.14), encoded by BL01308 or BL03738.
- H2O + Se-methyl-L-selenocysteine zwitterion <=> NH4(+) + pyruvate + methylselenol in the intracellular. Se-methyl-L-selenocysteine methaneselenol-lyase (deaminating; pyruvate-forming) (EC 4.4.1.16), encoded by BL02164.
- 2 H2O + 2 NADP(+) + methylselenol <=> 2 H(+) + Methylselenic acid + 2 NADPH in the intracellular. methaneselenol:NADP+ oxidoreductase (EC 1.8.1.9), encoded by BL02042 or BL02225 or BL03143 or BL03415.